One subsystem of Pseudomonas_E_yamanorum_MAG_01_testmultiplegenomes (TheMEMOLab/SalmonMicrobialGenomeAtlas_SMGA), a genome-scale metabolic model of an organism or community that the file does not name: 27 reactions and 22 genes.

- (S)-3-Hydroxyisobutyryl-CoA + H2O -> 3-hydroxy-2-methylpropanoate + CoA + H+ in the cytosol. 3-hydroxyisobutyryl-CoA hydrolase (EC 3.1.2.4), encoded by Pseudomonas_E_yamanorum_MAG_01__testmultiplegenomes.RAST.CDS.307.
- 3-hydroxy-2-methylpropanoate + NAD+ -> 2-methyl-3-oxopropanoate + H+ + NADH in the cytosol. 3 hydroxyisobutyrate dehydrogenase, encoded by Pseudomonas_E_yamanorum_MAG_01__testmultiplegenomes.RAST.CDS.1016.
- 2-methyl-3-oxopropanoate + CoA + NAD+ -> CO2 + NADH + Propanoyl-CoA in the cytosol. methylmalonate-semialdehyde dehydrogenase (EC 1.2.1.27), encoded by Pseudomonas_E_yamanorum_MAG_01__testmultiplegenomes.RAST.CDS.1017 or Pseudomonas_E_yamanorum_MAG_01__testmultiplegenomes.RAST.CDS.1015.
- 2 2-methylbutanoyl-CoA(4-) + O2 -> 2 2-methylcrotonoyl-CoA(4-) + 2 H2O in the cytosol. (S)-2-methylbutanoyl-CoA:oxygen 2,3-oxidoreductase (EC 1.3.99.2), encoded by Pseudomonas_E_yamanorum_MAG_01__testmultiplegenomes.RAST.CDS.2464.
- FAD + Isovaleryl-CoA <-> 3-methylbut-2-enoyl-CoA(4-) + FADH2 in the cytosol. 3-Methylbutanoyl-CoA:(acceptor) 2,3-oxidoreductase, encoded by Pseudomonas_E_yamanorum_MAG_01__testmultiplegenomes.RAST.CDS.2770.
- 3-methylbut-2-enoyl-CoA(4-) + ATP + Bicarbonate <-> trans-3-methylglutaconyl-CoA(5-) + ADP + H+ + phosphate in the cytosol. Methylcrotonyl-CoA carboxylase, encoded by Pseudomonas_E_yamanorum_MAG_01__testmultiplegenomes.RAST.CDS.2771.
- 2 isobutyryl-CoA(4-) + O2 -> 2 2-Methylprop-2-enoyl-CoA + 2 H2O in the cytosol. acyl-CoA dehydrogenase (Isobutiryl-CoA) (EC 1.3.99.2), encoded by Pseudomonas_E_yamanorum_MAG_01__testmultiplegenomes.RAST.CDS.2464.
- (R)-2,3-Dihydroxy-3-methylbutanoate -> 3-methyl-2-oxobutanoate + H2O in the cytosol. dihydroxy-acid dehydratase (2,3-dihydroxy-3-methylbutanoate) (EC 4.2.1.9), encoded by Pseudomonas_E_yamanorum_MAG_01__testmultiplegenomes.RAST.CDS.1641.
- 3-methyl-2-oxobutanoate + H+ + Thiamine diphosphate -> 2-Methyl-1-hydroxypropyl-TPP + CO2 in the cytosol. Branched-chain alpha-keto acid dehydrogenase, E1 component, beta subunit (EC 1.2.4.4), encoded by Pseudomonas_E_yamanorum_MAG_01__testmultiplegenomes.RAST.CDS.711 and Pseudomonas_E_yamanorum_MAG_01__testmultiplegenomes.RAST.CDS.712.
- 2-Methyl-1-hydroxypropyl-TPP + lipoamide <-> S-(2-Methylpropanoyl)-dihydrolipoamide + Thiamine diphosphate in the cytosol. LPAMMPT, encoded by Pseudomonas_E_yamanorum_MAG_01__testmultiplegenomes.RAST.CDS.712 and Pseudomonas_E_yamanorum_MAG_01__testmultiplegenomes.RAST.CDS.711.
- 3-methyl-2-oxopentanoate + H+ + Thiamine diphosphate -> 2-Methyl-1-hydroxybutyl-TPP + CO2 in the cytosol. 3 methyl 2 oxopentanoate decarboxylase, encoded by Pseudomonas_E_yamanorum_MAG_01__testmultiplegenomes.RAST.CDS.712 and Pseudomonas_E_yamanorum_MAG_01__testmultiplegenomes.RAST.CDS.711.
- 4-methyl-2-oxopentanoate + H+ + Thiamine diphosphate -> 3-Methyl-1-hydroxybutyl-TPP + CO2 in the cytosol. 4-methyl-2-oxopentanoate decarboxylase, encoded by Pseudomonas_E_yamanorum_MAG_01__testmultiplegenomes.RAST.CDS.712 and Pseudomonas_E_yamanorum_MAG_01__testmultiplegenomes.RAST.CDS.711.
- H+ + Pyruvate + Thiamine diphosphate -> CO2 + Hydroxy ethyl Thiamin diphosphate in the cytosol. pyruvatethiamin diphosphate acetaldehydetransferase, encoded by Pseudomonas_E_yamanorum_MAG_01__testmultiplegenomes.RAST.CDS.3021 or Pseudomonas_E_yamanorum_MAG_01__testmultiplegenomes.RAST.CDS.2716.
- S-Acetyldihydrolipoamide + Thiamine diphosphate -> Hydroxy ethyl Thiamin diphosphate + lipoamide in the cytosol. Lipoamide synthase, encoded by Pseudomonas_E_yamanorum_MAG_01__testmultiplegenomes.RAST.CDS.2716 or Pseudomonas_E_yamanorum_MAG_01__testmultiplegenomes.RAST.CDS.3021.
- H2O + NAD+ + L-valine <-> 3-methyl-2-oxobutanoate + H+ + NADH + Ammonium in the cytosol. Valine dehydrogenase (NAD+), encoded by Pseudomonas_E_yamanorum_MAG_01__testmultiplegenomes.RAST.CDS.949.
- 2-Oxoglutarate + L-valine <-> 3-methyl-2-oxobutanoate + L-glutamate in the cytosol. Valine Transaminase (EC 2.6.1.42, 2.6.1.6), encoded by Pseudomonas_E_yamanorum_MAG_01__testmultiplegenomes.RAST.CDS.180.
- Pyruvate + L-valine <-> 3-methyl-2-oxobutanoate + L-alanine in the cytosol. Valine-pyruvate aminotransferase, reversible (EC 2.6.1.66), encoded by Pseudomonas_E_yamanorum_MAG_01__testmultiplegenomes.RAST.CDS.2330.
- 2-Oxoglutarate + L-isoleucine <-> 3-methyl-2-oxopentanoate + L-glutamate in the cytosol. Isoleucine Transaminase (EC 2.6.1.42), encoded by Pseudomonas_E_yamanorum_MAG_01__testmultiplegenomes.RAST.CDS.180.
- 2-Oxoglutarate + L-leucine <-> 4-methyl-2-oxopentanoate + L-glutamate in the cytosol. Leucine Transaminase (EC 2.6.1.42, 2.6.1.6, 2.6.1.67), encoded by Pseudomonas_E_yamanorum_MAG_01__testmultiplegenomes.RAST.CDS.180.
- (R)-2,3-Dihydroxy-3-methylpentanoate -> 3-methyl-2-oxopentanoate + H2O in the cytosol. Dihydroxy-acid dehydratase (2,3-dihydroxy-3-methylpentanoate) (EC 4.2.1.9), encoded by Pseudomonas_E_yamanorum_MAG_01__testmultiplegenomes.RAST.CDS.1641.
- 3-Carboxy-2-hydroxy-4-methylpentanoate <-> 2-Isopropylmaleate + H2O in the cytosol. 3-isopropylmalate dehydratase (EC 4.2.1.33), encoded by Pseudomonas_E_yamanorum_MAG_01__testmultiplegenomes.RAST.CDS.3101 or Pseudomonas_E_yamanorum_MAG_01__testmultiplegenomes.RAST.CDS.3101.
- 2-Isopropylmaleate + H2O <-> 3-Carboxy-3-hydroxy-4-methylpentanoate in the cytosol. 2-isopropylmalate hydratase (EC 4.2.1.33), encoded by Pseudomonas_E_yamanorum_MAG_01__testmultiplegenomes.RAST.CDS.3101 or Pseudomonas_E_yamanorum_MAG_01__testmultiplegenomes.RAST.CDS.3101.
- H2O + L-leucine + NAD+ -> 4-methyl-2-oxopentanoate + H+ + NADH + Ammonium in the cytosol. L-leucine:NAD+ oxidoreductase(deaminating) irreversible, encoded by Pseudomonas_E_yamanorum_MAG_01__testmultiplegenomes.RAST.CDS.949.
- H2O + L-isoleucine + NAD+ -> 3-methyl-2-oxopentanoate + H+ + NADH + Ammonium in the cytosol. ile-L[c]:nad[c]+ oxidoreductase(deaminating) irreversible, encoded by Pseudomonas_E_yamanorum_MAG_01__testmultiplegenomes.RAST.CDS.949.
- 2-methylacetoacetyl-CoA(4-) + CoA -> Acetyl-CoA + Propanoyl-CoA in the cytosol. 2-Methylacetyl-CoA thiolase (EC 2.3.1.16, 2.3.1.9), encoded by Pseudomonas_E_yamanorum_MAG_01__testmultiplegenomes.RAST.CDS.214 or Pseudomonas_E_yamanorum_MAG_01__testmultiplegenomes.RAST.CDS.2185 or Pseudomonas_E_yamanorum_MAG_01__testmultiplegenomes.RAST.CDS.200 or Pseudomonas_E_yamanorum_MAG_01__testmultiplegenomes.RAST.CDS.3045.
- CoA + 3-oxopropanoate + NAD+ -> Acetyl-CoA + CO2 + NADH in the cytosol. methylmalonate-semialdehyde dehydrogenase (malonic semialdehyde) (EC 1.2.1, 1.2.1.18, 1.2.1.27), encoded by Pseudomonas_E_yamanorum_MAG_01__testmultiplegenomes.RAST.CDS.1017 or Pseudomonas_E_yamanorum_MAG_01__testmultiplegenomes.RAST.CDS.1015.
- Acetoacetate + Succinyl-CoA <-> Acetoacetyl-CoA + Succinate in the cytosol. 3-oxoacid CoA-transferase (Succinyl-CoA: acetoacetate), encoded by Pseudomonas_E_yamanorum_MAG_01__testmultiplegenomes.RAST.CDS.1579 or Pseudomonas_E_yamanorum_MAG_01__testmultiplegenomes.RAST.CDS.1580.

Genes: Pseudomonas_E_yamanorum_MAG_01__testmultiplegenomes.RAST.CDS.307, Pseudomonas_E_yamanorum_MAG_01__testmultiplegenomes.RAST.CDS.711, Pseudomonas_E_yamanorum_MAG_01__testmultiplegenomes.RAST.CDS.712, Pseudomonas_E_yamanorum_MAG_01__testmultiplegenomes.RAST.CDS.3021, Pseudomonas_E_yamanorum_MAG_01__testmultiplegenomes.RAST.CDS.2716, Pseudomonas_E_yamanorum_MAG_01__testmultiplegenomes.RAST.CDS.2464, Pseudomonas_E_yamanorum_MAG_01__testmultiplegenomes.RAST.CDS.2770, Pseudomonas_E_yamanorum_MAG_01__testmultiplegenomes.RAST.CDS.1641, Pseudomonas_E_yamanorum_MAG_01__testmultiplegenomes.RAST.CDS.1016, Pseudomonas_E_yamanorum_MAG_01__testmultiplegenomes.RAST.CDS.180, Pseudomonas_E_yamanorum_MAG_01__testmultiplegenomes.RAST.CDS.3101, Pseudomonas_E_yamanorum_MAG_01__testmultiplegenomes.RAST.CDS.949, Pseudomonas_E_yamanorum_MAG_01__testmultiplegenomes.RAST.CDS.214, Pseudomonas_E_yamanorum_MAG_01__testmultiplegenomes.RAST.CDS.2185, Pseudomonas_E_yamanorum_MAG_01__testmultiplegenomes.RAST.CDS.200, Pseudomonas_E_yamanorum_MAG_01__testmultiplegenomes.RAST.CDS.3045, Pseudomonas_E_yamanorum_MAG_01__testmultiplegenomes.RAST.CDS.2771, Pseudomonas_E_yamanorum_MAG_01__testmultiplegenomes.RAST.CDS.1017, Pseudomonas_E_yamanorum_MAG_01__testmultiplegenomes.RAST.CDS.1015, Pseudomonas_E_yamanorum_MAG_01__testmultiplegenomes.RAST.CDS.1579, Pseudomonas_E_yamanorum_MAG_01__testmultiplegenomes.RAST.CDS.1580, Pseudomonas_E_yamanorum_MAG_01__testmultiplegenomes.RAST.CDS.2330

Subsystem: Valine, leucine, and isoleucine metabolism